AGORA2 Escherichia coli MS 115 1: Nitrogen metabolism
Organism: Escherichia coli MS 115 1
7 reactions and 6 genes.

- Cyanate + H2O => Carbamate in the cytosol. carbamate hydro-lyase (EC 4.2.1.104), encoded by WP_000616241.1 or HMPREF9540_RS22140. MetaNetX MNXR17227.
- Carbamate + 2 H+ <=> CO2 + Ammonium in the cytosol. carbamate hydro-lyase (EC 4.2.1.104), encoded by HMPREF9540_RS22140 or WP_000616241.1. MetaNetX MNXR81877.
- Cyanate + H+ + Bicarbonate <=> Carbamate + CO2 in the cytosol. Cyanate C-N-lyase, encoded by HMPREF9540_RS22140 or WP_000616241.1.
- H2O + NAD+ + Ammonium <=> 2 H+ + Hydroxylamine + NADH in the cytosol. NADH:hydroxylamine oxidoreductase, encoded by HMPREF9540_RS01745 or WP_000458809.1.
- NADH + 2 Nitric oxide + 2 O2 => H+ + NAD+ + 2 Nitrate in the cytosol. nitric oxide dioxygenase (EC 1.14.12.17), encoded by 749537.3.4135_88.peg. MetaNetX MNXR3849.
- NADPH + 2 Nitric oxide + 2 O2 => H+ + NADP+ + 2 Nitrate in the cytosol. nitric oxide dioxygenase (EC 1.14.12.17), encoded by 749537.3.4135_88.peg. MetaNetX MNXR3850.
- H2O + 2 H+ + (-)-Ureidoglycolate => CO2 + glyoxylate + 2 Ammonium in the cytosol. Ureidoglycolate hydrolase (EC 3.5.3.19), encoded by HMPREF9540_RS06740. MetaNetX MNXR84388.

Genes: WP_000616241.1, HMPREF9540_RS22140, HMPREF9540_RS01745, WP_000458809.1, 749537.3.4135_88.peg, HMPREF9540_RS06740